Benzoate degradation in Acinetobacter pittii CIP 70 29
Subsystem of AGORA2 Acinetobacter pittii CIP 70 29, a genome-scale metabolic model of Acinetobacter pittii CIP 70 29, version 2.01. It holds 18 reactions and 28 genes.

reaction | equation | compartment | EC | gene rule | PMID
2-Oxo-2,5-dihydrofuran-5-acetate delta3-delat2-isomerase | Muconolactone <-> 5-Oxo-4,5-dihydrofuran-2-acetate | cytosol | 5.3.3.4 | F928_RS09920 | -
3-oxoadipate enol-lactone hydrolase | 5-Oxo-4,5-dihydrofuran-2-acetate + H2O -> 3-Oxoadipate + H+ | cytosol | 3.1.1.24 | F928_RS09895 or F928_RS09470 | -
4-oxalocrotonate tautomerase | 2-Hydroxymuconate <-> 4-Oxalocrotonate | cytosol | 5.3.2.6 | WP_005073831.1 | -
4-Oxalocrotonate decarboxylase | H2O + H+ + 4-Oxalocrotonate <-> 4-Hydroxy-2-oxopentanoate + CO2 | cytosol | - | WP_005073522.1 | -
protocatechuate 3,4-dioxygenase | Protocatechuate + O2 -> 3-Carboxy-cis,cis-muconate + 2 H+ | cytosol | 1.13.11.3 | F928_RS09490 or F928_RS09485 | -
2-Carboxy-2,5-dihydro-5-oxofuran-2-acetate lyase (decyclizing) | 2-Carboxy-2,5-dihydro-5-oxofuran-2-acetate <-> 3-Carboxy-cis,cis-muconate + H+ | cytosol | 5.5.1.2 | F928_RS09465 or WP_005074011.1 | -
3-oxoadipyl-CoA thiolase | CoA + 3-Oxoadipyl-CoA -> Acetyl-CoA + Succinyl-CoA | cytosol | 2.3.1.174 | - | -
benzoate 1,2-dioxygenase | benzoate + H+ + NADH + O2 -> cis-1,2-dihydroxycyclohexa-3,5-diene-1-carboxylate + NAD+ | cytosol | 1.14.12.10 | (F928_RS15845 or F928_RS13055) or (F928_RS09850 or F928_RS13050 or F928_RS15840) | -
1,2-dihydrodihydroxybenzoate dehydrogenase | cis-1,2-dihydroxycyclohexa-3,5-diene-1-carboxylate + NAD+ -> Catechol + CO2 + H+ + NADH | cytosol | 1.3.1.25 | F928_RS15855 or (WP_002113769.1 or F928_RS12925) | -
catechol 1,2-dioxygenase | Catechol + O2 -> cis,cis-Muconate + H+ | cytosol | 1.13.11.1 | (F928_RS09915 or WP_005069135.1) or (WP_005069135.1 or F928_RS09915) | -
muconate cycloisomerase | cis,cis-Muconate + H+ <-> mucolactone | cytosol | 5.5.1.1 | F928_RS09925 | -
Benzoate 1,2-dioxygenase, NADP | benzoate + H+ + NADPH + O2 -> cis-1,2-dihydroxycyclohexa-3,5-diene-1-carboxylate + NADP+ | cytosol | 1.14.12.10 | (F928_RS13055 or F928_RS15845) or (F928_RS09850 or F928_RS13050 or F928_RS15840) | -
benzoylformate carboxy-lyase | Benzoylformate + H+ <-> Benzaldehyde + CO2 | cytosol | - | F928_RS11420 | -
4-carboxymuconolactone decarboxylase | 2-Carboxy-2,5-dihydro-5-oxofuran-2-acetate + H+ -> 5-Oxo-4,5-dihydrofuran-2-acetate + CO2 | cytosol | 4.1.1.44 | (F928_RS09480 or WP_004701356.1 or WP_002118157.1 or F928_RS07195 or WP_000064100.1 or F928_RS14990) or WP_005073401.1 | -
catechol:oxygen 1,2-oxidoreductase | 3-Chlorocatechol + O2 <-> 2-Chloro-cis,cis-muconate + 2 H+ | cytosol | - | F928_RS09915 or WP_005069135.1 | -
catechol:oxygen 1,2-oxidoreductase | O2 + 3,4,6-Trichlorocatechol <-> 2 H+ + 2,3,5-Trichloro-cis,cis-muconate | cytosol | - | F928_RS09915 or WP_005069135.1 | -
catechol 1,2-dioxygenase | 4-Chlorocatechol + O2 <-> 3-Chloro-cis,cis-muconate + 2 H+ | cytosol | - | F928_RS09915 or WP_005069135.1 | -
4-hydroxy-3-polyprenylbenzoate carboxy-lyase | 2-Polyprenylphenol + CO2 <-> 4-Hydroxy-3-polyprenylbenzoate + H+ | cytosol | - | WP_005073522.1 | -